Fusarium_graminearum_carvefungi_after_stoichiometry_correction (JorgeAEP/JorgeEspejel_MasterThesis): Starch and sucrose metabolism
Organism: Fusarium graminearum
7 reactions and 7 genes.
The model file names no subsystems; reactions are grouped by the subsystem or pathway that their identifiers have in BiGG, VMH, KEGG or MetaCyc, so a group may be only a fragment of its pathway.

1. UDPglucose:1.3-D-glucan 3-D-glucosyltransferase (2.4.1.34)
   UDP-D-glucose(2-) → (1->3)-beta-D-glucan + H+ + UDP(3-)  (cytosol)
   Genes: XP_011327789.1
   KEGG R03118

2. 1.3-D-Glucan glucanohydrolase (3.2.1.58)
   (1->3)-beta-D-glucan + H2O → alpha-D-glucose  (cytosol)
   Genes: FGSG_09445 or FGSG_06616
   KEGG R00308

3. 1.3-D-Glucan glucanohydrolase (3.2.1.58)
   (1->3)-beta-D-glucan + H2O → alpha-D-glucose  (extracellular)
   Genes: FGSG_09445 or FGSG_06616
   KEGG R00308

4. UDPglucose:D-glucose-6-phosphate 1-D-glucosyltransferase (2.4.1.15)
   alpha-D-glucose 6-phosphate(2-) + UDP-D-glucose(2-) → H+ + alpha,alpha-trehalose 6-phosphate(2-) + UDP(3-)  (cytosol)
   Genes: FGSG_05697
   KEGG R02737

5. Trehalose-6-phosphate phosphohydrolase (3.1.3.12)
   H2O + alpha,alpha-trehalose 6-phosphate(2-) → phosphate + alpha,alpha-trehalose  (cytosol)
   Genes: FGSG_07926
   KEGG R02778

6. alpha.alpha-trehalose glucohydrolase (3.2.1.28)
   H2O + alpha,alpha-trehalose → 2 alpha-D-glucose  (cytosol)
   Genes: XP_011318801.1
   KEGG R00010

7. alpha.alpha-Trehalose-6-phosphate phosphoglucohydrolase (3.2.1.93)
   H2O + alpha,alpha-trehalose 6-phosphate(2-) → alpha-D-glucose 6-phosphate(2-) + alpha-D-glucose  (cytosol)
   Genes: XP_011317010.1
   KEGG R00837

Genes: FGSG_05697, XP_011327789.1, FGSG_07926, XP_011318801.1, FGSG_09445, FGSG_06616, XP_011317010.1